Organism: Enterobacter cancerogenus ATCC 35316
Category: Metabolite Pathway / Metabolic
Propagated by homology from SMP0000967

Description
The colonic acid building blocks biosynthesis starts with a Beta-D-Glucose undergoing a transport reaction mediated by a glucose PTS permease. The permease phosphorylates the Beta-D-Glucose, producing a Beta-D-Glucose 6-phosphate. This compound can either change to an Alpha-D-Glucose 6-phosphate spontaneously or into a fructose 6-phosphate through a glucose-6-phosphate isomerase. The latter compound can also be present in E.coli through the interaction of D-fructose and a mannose PTS permease which phosphorylate the D-fructose. Fructose 6-phosphate interacts in a reversible reaction with mannose-6-phosphate isomerase in order to produce a Alpha-D-mannose 6-phosphate. This compound can also be present in E.coli through the interaction of Alpha-D-mannose and a mannose PTS permease which phosphorylates the alpha-D-mannose. Alpha-D-mannose 6-phosphate interacts in a reversible reaction with a phosphomannomutase to produce a alpha-D-mannose 1-phosphate. This compound in turn with a hydrogen ion and gtp undergoes a reaction with a mannose-1-phosphate guanylyltransferase, releasing a pyrophosphate and producing a guanosine diphosphate mannose. Guanosine diphosphate mannose interacts with gdp-mannose 4,6-dehydratase releasing a water, and gdp-4-dehydro-6-deoxy-D-mannose. This compound in turn with hydrogen ion and NADPH interact with GDP-L-fucose synthase releasing NADP and producing a GDP-L-fucose. The Alpha-D-Glucose 6-phosphate interacts in a reversible reaction with phosphoglucomutase-1 to produce a alpha-D-glucose 1-phosphate. This in turn with UTP and hydrogen ion interact with UTP--glucose-1-phosphate uridyleltransferase releasing a pyrophosphate and UDP-glucose. UDP-glucose can either interact with galactose-1-phosphate uridylyltransferase to produce a UDP-galactose or in turn with NAD and water interact with UDP-glucose 6-dehydrogenase releasing a NADH and a hydrogen ion and producing a UDP-glucuronate. GDP-L-fucose, UDP-glucose, UDP-galactose and UDP-glucuronate are sugars that need to be activated in the form of nucleotide sugar prior to their assembly into colanic acid, also known as M antigen. Colanic acid is an extracellular polysaccharide which has been linked to a cluster of 19 genes(wca).

Pathway: Colanic Acid Building Blocks Biosynthesis (SMP0448871)